A KEGG organism pathway
Organism: Streptococcus dysgalactiae subsp. equisimilis AC-2713 (Prokaryotes > Bacteria > Bacilli > Streptococcus)
Genes are placed on KEGG's reference pathway by orthology. The organism may not use every step.

## Interactions and regulation (reference wiring, genes placed by orthology)
  Key: -> activation, -| inhibition, => induced expression, =| repressed expression, --- binding, -+- dissociation, ..> indirect effect, -/- lost interaction, ... state change.
  nifS/SDSE_0919 [iscS] -> thiI

## Genes
  nifS (SDSE_0821): nifS; [K04487; EC 2.8.1.7]
  SDSE_0919: cysteine desulfurase [K04487; EC 2.8.1.7]
  mnmA (SDSE_2261): tRNA-specific 2-thiouridylase MnmA [K00566; EC 2.8.1.13]
  thiI (SDSE_0822): Probable thiamine biosynthesis protein thiI [K03151; EC 2.8.1.4]

This pathway is Sulfur relay system - Streptococcus dysgalactiae subsp. equisimilis AC-2713.
KEGG pathway sdc04122
Class: Genetic Information Processing > Folding, sorting and degradation
